SRR9274796.asm1 (Gibbons-Lab/2021_microbiome_course_data): Riboflavin metabolism
Organism: an organism or community that the file does not name
3 reactions and 2 genes.
The model file names no subsystems; reactions are grouped by the subsystem or pathway that their identifiers have in BiGG, VMH, KEGG or MetaCyc, so a group may be only a fragment of its pathway.

reaction | equation | compartment | EC | gene rule | PMID
ACP1_FMN: Acid phosphatase (FMN) | FMN C17H19N4O9P + H2O → Phosphate + Riboflavin C17H20N4O6 | cytosol | 3.1.3.102, 3.1.3.2 | k141_22_104 | -
GTPCII: GTP cyclohydrolase II | GTP + 3 H2O → 2 5 Diamino 6 hydroxy 4 5 phosphoribosylamino pyrimidine + Formate + 2 H+ + Diphosphate | cytosol | - | - | -
DHPPDA: Diaminohydroxyphosphoribosylaminopyrimidine deaminase | 2 5 Diamino 6 hydroxy 4 5 phosphoribosylamino pyrimidine + H2O + H+ → 5-Amino-6-(5'-phosphoribosylamino)uracil + Ammonium | cytosol | - | k141_10_7 | -

Genes: k141_22_104, k141_10_7